AGORA 1.03 Actinomyces turicensis ACS-279-V-Col4: Galactose metabolism
Organism: Actinomyces turicensis ACS-279-V-Col4
3 reactions and 5 genes.

1. 2-dehydro-3-deoxy-6-phosphogalactonate aldolase, EC 4.1.2.21, 4.1.2.55
   2-Dehydro-3-deoxy-D-galactonate 6-phosphate <-> Glyceraldehyde 3-phosphate + pyruvate  (cytosol)
   Genes: g.28017.CDS.896

2. UTP-Glucose-1-Phosphate Uridylyltransferase
   D-Glucose 1-phosphate + H+ + UTP <-> Diphosphate + UDPglucose  (cytosol)
   Genes: g.28017.CDS.249

3. UDPglucose 4-Epimerase, EC 5.1.3.2
   UDPglucose <-> UDP-D-galactose(2-)  (cytosol)
   Genes: g.28017.CDS.1167 or g.28017.CDS.1132 or g.28017.CDS.1128